# De Novo Triacylglycerol Biosynthesis TG(a-21:0/i-20:0/i-19:0) (SMP0038643, PW039547)

Organism: Homo sapiens
Category: Metabolic

## Summary
A triglyceride (TG, triacylglycerol, TAG, or triacylglyceride) is an ester derived from glycerol and three fatty acids. Triglycerides are the main constituents of body fat in humans and other animals, as well as vegetable fat. They are also present in the blood to enable the bidirectional transference of adipose fat and blood glucose from the liver, and are a major component of human skin oils. (Wikipedia) De novo biosynthesis of triglycerides is also known as the phosphatidic acid pathway, and it is mainly associated with the liver and adipose tissue. All membrane-localized enzymes are coloured dark green in the image. First, dihydroxyacetone phosphate (or glycerone phosphate) from glycolysis is used by the cytosolic enzyme glycerol-3-phosphate dehydrogenase [NAD(+)] to synthesize sn-glycerol 3-phosphate. Second, the mitochondrial outer membrane enzyme glycerol-3-phosphate acyltransferase esterifies an acyl-group to the sn-1 position of sn-glycerol 3-phosphate to form 1-acyl-sn-glycerol 3-phosphate (lysophosphatidic acid or LPA). The next three steps are localized to the endoplasmic reticulum membrane. The enzyme 1-acyl-sn-glycerol-3-phosphate acyltransferase converts LPA into phosphatidic acid (1,2-diacyl-sn-glycerol 3-phosphate) by esterifying an acyl-group to the sn-2 position of the glycerol backbone. Next, magnesium-dependent phosphatidate phosphatase catalyzes the conversion of phosphatidic acid into diacylglycerol. Last, the enzyme diacylglycerol O-acyltransferase synthesizes triacylglycerol from diacylglycerol and a fatty acyl-CoA.

## Reactions and transport
1. NADH + Dihydroxyacetone phosphate + Hydrogen Ion => NAD + Glycerol 3-phosphate; catalyst: Glycerol-3-phosphate dehydrogenase [NAD(+)], cytoplasmic (GPD1)
2. Anteisoheneicosanoyl-CoA + Glycerol 3-phosphate => Coenzyme A + LPA(a-21:0/0:0); catalyst: Glycerol-3-phosphate acyltransferase 1, mitochondrial (GPAM)
3. LPA(a-21:0/0:0) + Isoeicosanoyl-CoA => Coenzyme A + PA(a-21:0/i-20:0); catalyst: 1-acyl-sn-glycerol-3-phosphate acyltransferase alpha (AGPAT1)
4. Water + PA(a-21:0/i-20:0) => DG(a-21:0/i-20:0/0:0) + Phosphate; catalyst: Phosphatidate phosphatase LPIN1 (LPIN1)
5. DG(a-21:0/i-20:0/0:0) + Isononadecanoyl-CoA => Coenzyme A + TG(a-21:0/i-20:0/i-19:0); catalyst: Diacylglycerol O-acyltransferase 1 (DGAT1)

## Linked pathways
Glycolysis via Dihydroxyacetone phosphate

## Proteins
Glycerol-3-phosphate acyltransferase 1, mitochondrial (GPAM, Q9HCL2); Glycerol-3-phosphate dehydrogenase [NAD(+)], cytoplasmic (GPD1, P21695); 1-acyl-sn-glycerol-3-phosphate acyltransferase alpha (AGPAT1, Q99943); Diacylglycerol O-acyltransferase 1 (DGAT1, O75907); Phosphatidate phosphatase LPIN1 (LPIN1, Q14693)

## Metabolites
Anteisoheneicosanoyl-CoA; Coenzyme A; DG(a-21:0/i-20:0/0:0); Dihydroxyacetone phosphate; Glycerol 3-phosphate; Hydrogen Ion; Isoeicosanoyl-CoA; Isononadecanoyl-CoA; LPA(a-21:0/0:0); NAD; NADH; PA(a-21:0/i-20:0); Phosphate; TG(a-21:0/i-20:0/i-19:0); Water

## References
PMID 18238778, PMID 21873652, PMID 16214399, PMID 8944226, PMID 24549054, PMID 7772607, PMID 14702039, PMID 17974005